Citrate cycle (TCA cycle) in Faecalitalea cylindroides T2-87
Subsystem of 717960.3 (emmamglass/PATHGENN), a genome-scale metabolic model of Faecalitalea cylindroides T2-87. It holds 5 reactions and 5 genes.
The model file names no subsystems; reactions are grouped by the subsystem or pathway that their identifiers have in BiGG, VMH, KEGG or MetaCyc, so a group may be only a fragment of its pathway.
Identifiers like euc:EC1_10630 are KEGG genes, often of other species, which seem to stand in for this genome's matching genes.

reaction | equation | compartment | EC | gene rule | PMID
rxn34204_c: Citrate Synthase | H2O + Acetyl-CoA + Oxaloacetate => Citrate + CoA + H+ | cytosol | 2.3.3.1, 2.3.3.16, 2.3.3.3 | euc:EC1_10630 or fro:AALO17_17010 | -
rxn33231_c: Aconitate Hydratase | Citrate <=> H2O + cis-Aconitate | cytosol | 4.2.1.3, 4.2.1.4 | euc:EC1_10620 | -
rxn34304_c: Aconitate Hydratase, Cytoplasmic, Putative / Citrate Hydro-Lyase/Aconitase, Putative | cis-Aconitate + H2O <=> Isocitrate | cytosol | 4.2.1.3 | euc:EC1_10620 | -
rxn30141_c: Isocitrate dehydrogenase (NAD+) | Isocitrate + NAD => NADH + CO2 + 2-Oxoglutarate | cytosol | 1.1.1.286, 1.1.1.41 | mhg:MHY_29150 | -
rxn33856_c: Fumarate Hydratase | L-Malate <=> H2O + Fumarate | cytosol | 4.2.1.2 | fro:AALO17_08400 | -

Genes: mhg:MHY_29150, euc:EC1_10630, fro:AALO17_17010, euc:EC1_10620, fro:AALO17_08400